Phenylalanine metabolism in an organism or community that the file does not name
Subsystem of GCF_001421905 (apachecolab/GEM-Generation-Pipeline), a genome-scale metabolic model of an organism or community that the file does not name. It holds 4 reactions and 7 genes.
The model file names no subsystems; reactions are grouped by the subsystem or pathway that their identifiers have in BiGG, VMH, KEGG or MetaCyc, so a group may be only a fragment of its pathway.

1. Phenethylamine oxidase (PEAMNO), EC 1.4.3.21, 1.4.3.22, 1.4.3.4, 1.4.3.6
   H2O + O2 + Phenethylamine => Hydrogen peroxide + Ammonium + Phenylacetaldehyde  (cytosol)
   Rhea 25265, 25266; KEGG R02613; MetaNetX MNXR102461

2. Phenylacetyl-CoA oxygenase/reductase (PHACOAOR)
   Hydrogen + O2 + Phenylacetyl-CoA => 1,2-Dihydroxy-1,2-dihydrophenylacetyl-CoA  (cytosol)
   Genes: WP_056137866.1 and WP_056137868.1 and WP_056137870.1 and WP_056138405.1
   MetaNetX MNXR102613

3. D Amino acid dehydrogenase  phe D (PHET)
   FAD + H2O + D-phenylalanine + 2 H+ => FADH2 + Ammonium + Phenylpyruvate  (cytosol)
   Genes: WP_056146178.1

4. Phenylpyruvate:oxygen oxidoreductase (hydroxylating,decarboxylating) (PPOR), EC 1.13.11.27
   O2 + Phenylpyruvate => 2-Hydroxyphenylacetate + CO2  (cytosol)
   Genes: WP_056138912.1 or WP_056146731.1
   Rhea 31107, 31108; KEGG R01372; MetaNetX MNXR126511